Microbial metabolism in diverse environments - Methanocaldococcus lauensis SG7 (part 2 of 2)
KEGG pathway mesg01120
Organism: Methanocaldococcus lauensis SG7 (Prokaryotes > Archaea > Methanobacteriota > Methanocaldococcus)
The steps and any description are KEGG's general ones. This genome's genes are matched to them by orthology.

Reductive pentose phosphate cycle (Calvin cycle) (module M00165, partly present):
Step 6: D-Fructose 1,6-bisphosphate <=> D-Fructose 6-phosphate. D-Fructose 1,6-bisphosphate + H2O <=> D-Fructose 6-phosphate + Orthophosphate (R00762, EC 3.1.3.11). Catalysed by fructose 1,6-bisphosphate aldolase/phosphatase: fbp.
Step 7: D-Fructose 6-phosphate + D-Glyceraldehyde 3-phosphate <=> D-Erythrose 4-phosphate + D-Xylulose 5-phosphate. Reaction R01067 (MLAUSG7_1008, MLAUSG7_1010), as in step 1 of module M00007.
Step 8: D-Erythrose 4-phosphate + Glycerone phosphate <=> Sedoheptulose 1,7-bisphosphate. Reaction R01829. No gene is listed for this step.
Step 9: From the product of step 7: D-Erythrose 4-phosphate + D-Fructose 6-phosphate <=> Sedoheptulose 7-phosphate + D-Glyceraldehyde 3-phosphate. Reaction R08575 (tal), as in step 2 of module M00007.
Step 10: From the product of step 8: Sedoheptulose 1,7-bisphosphate <=> Sedoheptulose 7-phosphate. Reaction R01845. No gene is listed for this step.
Step 11: Sedoheptulose 7-phosphate + D-Glyceraldehyde 3-phosphate <=> D-Ribose 5-phosphate + D-Xylulose 5-phosphate. Reaction R01641 (MLAUSG7_1008, MLAUSG7_1010), as in step 3 of module M00007.
Step 12: D-Ribose 5-phosphate <=> D-Ribulose 5-phosphate. Reaction R01056 (rpiA), as in step 5 of module M00007.
Step 13: From the product of step 11: D-Xylulose 5-phosphate <=> D-Ribulose 5-phosphate. Reaction R01529 (rpe), as in step 4 of module M00007.
Step 14: D-Ribulose 5-phosphate <=> D-Ribulose 1,5-bisphosphate. Reaction R01523. No gene is listed for this step.

Pentose phosphate pathway (Pentose phosphate cycle) (module M00004, partly present):
Step 1: beta-D-Glucose 6-phosphate <=> D-Glucono-1,5-lactone 6-phosphate. Reaction R02736 or R10907. No gene is listed for this step.
Step 2: D-Glucono-1,5-lactone 6-phosphate <=> 6-Phospho-D-gluconate. Reaction R02035. No gene is listed for this step.
Step 3: 6-Phospho-D-gluconate <=> D-Ribulose 5-phosphate. Reaction R01528 or R10221. No gene is listed for this step.
Step 4: D-Ribulose 5-phosphate <=> D-Xylulose 5-phosphate. Reaction R01529 (rpe), as in step 4 of module M00007.
Step 5: From the product of step 3: D-Ribulose 5-phosphate <=> D-Ribose 5-phosphate. Reaction R01056 (rpiA), as in step 5 of module M00007.
Step 6: D-Ribose 5-phosphate + D-Xylulose 5-phosphate <=> Sedoheptulose 7-phosphate + D-Glyceraldehyde 3-phosphate. Reaction R01641 (MLAUSG7_1008, MLAUSG7_1010), as in step 3 of module M00007.
Step 7: Sedoheptulose 7-phosphate + D-Glyceraldehyde 3-phosphate <=> D-Erythrose 4-phosphate + D-Fructose 6-phosphate. Reaction R08575 (tal), as in step 2 of module M00007.
Step 8: D-Erythrose 4-phosphate + D-Xylulose 5-phosphate <=> D-Fructose 6-phosphate + D-Glyceraldehyde 3-phosphate. Reaction R01067 (MLAUSG7_1008, MLAUSG7_1010), as in step 1 of module M00007.
Step 9: D-Fructose 6-phosphate <=> alpha-D-Glucose 6-phosphate. alpha-D-Glucose 6-phosphate <=> D-Fructose 6-phosphate (R13199, EC 5.3.1.9). Catalysed by glucose-6-phosphate isomerase: pgi (MLAUSG7_0560).
Step 10: alpha-D-Glucose 6-phosphate <=> beta-D-Glucose 6-phosphate (R02739, EC 5.3.1.9). Catalysed by glucose-6-phosphate isomerase: pgi.

Assimilatory sulfate reduction, sulfate => H2S (module M00176, partly present):
Step 1: Sulfate <=> Adenylyl sulfate. ATP + Sulfate <=> Diphosphate + Adenylyl sulfate (R00529, EC 2.7.7.4). Catalysed by sulfate adenylyltransferase: sat (MLAUSG7_1579).
Step 2: Adenylyl sulfate <=> 3'-Phosphoadenylyl sulfate. ATP + Adenylyl sulfate <=> ADP + 3'-Phosphoadenylyl sulfate (R00509, EC 2.7.1.25). Catalysed by adenylylsulfate kinase: cysC (MLAUSG7_1581).
Step 3: 3'-Phosphoadenylyl sulfate <=> Sulfite. Thioredoxin + 3'-Phosphoadenylyl sulfate <=> Thioredoxin disulfide + Sulfite + Adenosine 3',5'-bisphosphate (R02021, EC 1.8.4.8). Catalysed by phosphoadenosine phosphosulfate reductase: MLAUSG7_1473.
Step 4: Sulfite <=> Hydrogen sulfide. Reaction R00858 or R00859. No gene is listed for this step.

Coenzyme F430 biosynthesis, sirohydrochlorin => coenzyme F430 (module M00836, partly present):
Step 1: Sirohydrochlorin <=> Nickel-sirohydrochlorin. Sirohydrochlorin + Nickel(2+) <=> Nickel-sirohydrochlorin + 2 H+ (R11626, EC 4.99.1.11). Catalysed by sirohydrochlorin cobalto/nickelchelatase: cbiX (MLAUSG7_0577).
Step 2: Nickel-sirohydrochlorin <=> Nickel-sirohydrochlorin a,c-diamide. Reaction R11627. No gene is listed for this step.
Step 3: Nickel-sirohydrochlorin a,c-diamide <=> 15,17(3)-Seco-F430-17(3)-acid. ATP + Nickel-sirohydrochlorin a,c-diamide + 3 Reduced acceptor + H2O <=> ADP + Orthophosphate + 15,17(3)-Seco-F430-17(3)-acid + 3 Acceptor (R11628, EC 6.3.3.7). Catalysed by Ni-sirohydrochlorin a,c-diamide reductive cyclase subunit CfbD: cfbD (MLAUSG7_0646).
Step 4: 15,17(3)-Seco-F430-17(3)-acid <=> Coenzyme F430. 15,17(3)-Seco-F430-17(3)-acid + ATP <=> Coenzyme F430 + ADP + Orthophosphate (R11629, EC 6.4.1.9). Catalysed by coenzyme F430 synthetase: cfbE (MLAUSG7_0002).

Further reactions:
  Acetoacetyl-CoA <=> Acetyl-CoA. 2 Acetyl-CoA <=> CoA + Acetoacetyl-CoA (R00238, EC 2.3.1.9). Catalysed by acetyl-CoA C-acetyltransferase: MLAUSG7_1619.
  Pyruvate <=> Phosphoenolpyruvate. ATP + Pyruvate + H2O <=> AMP + Phosphoenolpyruvate + Orthophosphate (R00199, EC 2.7.9.2). Catalysed by pyruvate, water dikinase: ppsA (MLAUSG7_0032).
  Glycine <=> L-Serine. 5,10-Methylenetetrahydrofolate + Glycine + H2O <=> Tetrahydrofolate + L-Serine (R00945, EC 2.1.2.1). Catalysed by glycine hydroxymethyltransferase: glyA (MLAUSG7_1556).
  2-Phospho-D-glycerate <=> Phosphoenolpyruvate. 2-Phospho-D-glycerate <=> Phosphoenolpyruvate + H2O (R00658, EC 4.2.1.11). Catalysed by enolase 1/2/3: eno (MLAUSG7_0470).
  Acetyl-CoA + Tetrahydrofolate <=> CO + 5-Methyltetrahydrofolate. Tetrahydrofolate + Acetyl-CoA <=> 5-Methyltetrahydrofolate + CoA + CO (R10243, EC 2.1.1.258, 2.3.1.169). Catalysed by acetyl-CoA decarbonylase/synthase, CODH/ACS complex subunit delta: cdhD; acetyl-CoA decarbonylase/synthase, CODH/ACS complex subunit gamma: cdhE.
  L-Aspartate <=> 4-Phospho-L-aspartate. ATP + L-Aspartate <=> ADP + 4-Phospho-L-aspartate (R00480, EC 2.7.2.4). Catalysed by aspartate kinase: MLAUSG7_0886.
  4-Phospho-L-aspartate <=> L-Aspartate 4-semialdehyde. L-Aspartate 4-semialdehyde + Orthophosphate + NADP+ <=> 4-Phospho-L-aspartate + NADPH + H+ (R02291, EC 1.2.1.11). Catalysed by aspartate-semialdehyde dehydrogenase: asd (MLAUSG7_0367).
  Acetate <=> Acetyl-CoA. ATP + Acetate + CoA <=> ADP + Acetyl-CoA + Orthophosphate (R00229, EC 6.2.1.13). Catalysed by acetate---CoA ligase (ADP-forming): MLAUSG7_0866.
  Acetylene <=> Ethylene. Acetylene + Reduced ferredoxin + 2 H+ + ATP + H2O <=> Ethylene + Oxidized ferredoxin + ADP + Orthophosphate (R05496, EC 1.18.6.1). Catalysed by nitrogenase iron protein NifH: nifH (MLAUSG7_0760).
  Pyruvate <=> Phosphoenolpyruvate. ATP + Pyruvate <=> ADP + Phosphoenolpyruvate (R00200, EC 2.7.1.40). Catalysed by pyruvate kinase: MLAUSG7_1372.
  Phosphoenolpyruvate <=> Enolpyruvoyl-2-diphospho-5'-guanosine. Phosphoenolpyruvate + GTP <=> Enolpyruvoyl-2-diphospho-5'-guanosine + Diphosphate (R12646, EC 2.7.7.105). Catalysed by 2-phospho-L-lactate/phosphoenolpyruvate guanylyltransferase: cofC.
  Enolpyruvoyl-2-diphospho-5'-guanosine + 7,8-Didemethyl-8-hydroxy-5-deazariboflavin <=> Dehydro coenzyme F420-0. Enolpyruvoyl-2-diphospho-5'-guanosine + 7,8-Didemethyl-8-hydroxy-5-deazariboflavin <=> GMP + Dehydro coenzyme F420-0 (R12648, EC 2.7.8.28). Catalysed by LPPG:FO 2-phospho-L-lactate transferase: cofD.
  Pyruvate <=> Acetyl-CoA. Pyruvate + CoA + NAD+ <=> Acetyl-CoA + CO2 + NADH + H+ (R00209, EC 1.2.1.104). Catalysed by dihydrolipoyl dehydrogenase: MLAUSG7_0733.
  2-Oxoglutarate <=> Succinyl-CoA. 2-Oxoglutarate + CoA + NAD+ <=> Succinyl-CoA + CO2 + NADH + H+ (R08549, EC 1.2.1.105). Catalysed by dihydrolipoyl dehydrogenase: MLAUSG7_0733.
  L-Glutamate <=> L-Glutamyl-tRNA(Glu). tRNA(Glu) + L-Glutamate + ATP <=> L-Glutamyl-tRNA(Glu) + Diphosphate + AMP (R05578, EC 6.1.1.17). Catalysed by glutamyl-tRNA synthetase: gltX (MLAUSG7_0317).
  L-Glutamyl-tRNA(Glu) <=> (S)-4-Amino-5-oxopentanoate. L-Glutamyl-tRNA(Glu) + NADPH + H+ <=> (S)-4-Amino-5-oxopentanoate + tRNA(Glu) + NADP+ (R04109, EC 1.2.1.70). Catalysed by glutamyl-tRNA reductase: hemA (MLAUSG7_0150).
  (S)-4-Amino-5-oxopentanoate <=> 5-Aminolevulinate. 5-Aminolevulinate <=> (S)-4-Amino-5-oxopentanoate (R02272, EC 5.4.3.8). Catalysed by glutamate-1-semialdehyde 2,1-aminomutase: hemL (MLAUSG7_1602).
  5-Aminolevulinate <=> Porphobilinogen. 2 5-Aminolevulinate <=> Porphobilinogen + 2 H2O (R00036, EC 4.2.1.24). Catalysed by porphobilinogen synthase: hemB (MLAUSG7_0042).
  Porphobilinogen <=> Hydroxymethylbilane. 4 Porphobilinogen + H2O <=> Hydroxymethylbilane + 4 Ammonia (R00084, EC 2.5.1.61). Catalysed by hydroxymethylbilane synthase: hemC (MLAUSG7_0090).
  Hydroxymethylbilane <=> Uroporphyrinogen III. Hydroxymethylbilane <=> Uroporphyrinogen III + H2O (R03165, EC 4.2.1.75). Catalysed by uroporphyrinogen-III synthase: hemD (MLAUSG7_0527).
  Uroporphyrinogen III <=> Precorrin 2. 2 S-Adenosyl-L-methionine + Uroporphyrinogen III <=> 2 S-Adenosyl-L-homocysteine + Precorrin 2 (R03194, EC 2.1.1.107). Catalysed by uroporphyrin-III C-methyltransferase: cobA (MLAUSG7_0161).
  3-Phospho-D-glycerate <=> 3-Phosphonooxypyruvate. 3-Phospho-D-glycerate + NAD+ <=> 3-Phosphonooxypyruvate + NADH + H+ (R01513, EC 1.1.1.95). Catalysed by D-3-phosphoglycerate dehydrogenase / 2-oxoglutarate reductase: serA (MLAUSG7_0854).
  D-Glyceraldehyde 3-phosphate <=> 3-Phospho-D-glycerate. D-Glyceraldehyde 3-phosphate + H2O + 2 Oxidized ferredoxin <=> 3-Phospho-D-glycerate + 2 H+ + 2 Reduced ferredoxin (R07159, EC 1.2.7.6). Catalysed by glyceraldehyde-3-phosphate dehydrogenase (ferredoxin): MLAUSG7_1051.
  D-Fructose 6-phosphate <=> D-Fructose 1,6-bisphosphate. ADP + D-Fructose 6-phosphate <=> AMP + D-Fructose 1,6-bisphosphate (R05805, EC 2.7.1.146). Catalysed by ADP-dependent phosphofructokinase/glucokinase: pfkC (MLAUSG7_0561).
  D-Ribose 5-phosphate <=> 5-Phospho-alpha-D-ribose 1-diphosphate. ATP + D-Ribose 5-phosphate <=> AMP + 5-Phospho-alpha-D-ribose 1-diphosphate (R01049, EC 2.7.6.1). Catalysed by ribose-phosphate pyrophosphokinase: prs (MLAUSG7_0964).
  L-Serine <=> 5,10-Methylenetetrahydromethanopterin. L-Serine + 5,6,7,8-Tetrahydromethanopterin <=> 5,10-Methylenetetrahydromethanopterin + Glycine + H2O (R09099, EC 2.1.2.1). Catalysed by glycine hydroxymethyltransferase: glyA.
  2-Phospho-D-glycerate <=> 3-Phospho-D-glycerate (R01518, EC 5.4.2.12). Catalysed by 2,3-bisphosphoglycerate-independent phosphoglycerate mutase: apgM (MLAUSG7_0554), apgM (MLAUSG7_0842).
  alpha-D-Glucose 6-phosphate <=> beta-D-Fructose 6-phosphate (R02740, EC 5.3.1.9). Catalysed by glucose-6-phosphate isomerase: pgi.
  4-Hydroxybenzoate <=> Phenol. 4-Hydroxybenzoate <=> Phenol + CO2 (R01238, EC 4.1.1.61). Catalysed by flavin prenyltransferase: ubiX (MLAUSG7_0881).
  Formate <=> CO2. Formate + Coenzyme F420 <=> CO2 + Reduced coenzyme F420 (R10797, EC 1.17.98.3). Catalysed by formate dehydrogenase (coenzyme F420) beta subunit: fdhB; formate dehydrogenase (coenzyme F420) alpha subunit: MLAUSG7_0307, MLAUSG7_0838.
  Formylmethanofuran <=> Formate. Formylmethanofuran + H2O <=> Formate + Methanofuran (R08060, EC 1.2.7.12). Catalysed by formylmethanofuran dehydrogenase subunit A: fwdA; formylmethanofuran dehydrogenase subunit B: MLAUSG7_1066; formylmethanofuran dehydrogenase subunit C: fwdC; formylmethanofuran dehydrogenase subunit D: fwdD; 4Fe-4S ferredoxin: fwdE; 4Fe-4S ferredoxin: fwdF; 4Fe-4S ferredoxin: fwdG.
  Links Coenzyme M + 5-Methyl-H4SPT and 2-(Methylthio)ethanesulfonate + Tetrahydrosarcinapterin. 5-Methyl-H4SPT + Coenzyme M + 2 Sodium cation(side 1) <=> Tetrahydrosarcinapterin + 2-(Methylthio)ethanesulfonate + 2 Sodium cation(side 2) (R12291, EC 7.2.1.4). Catalysed by tetrahydromethanopterin S-methyltransferase subunit A: mtrA; tetrahydromethanopterin S-methyltransferase subunit B: mtrB; tetrahydromethanopterin S-methyltransferase subunit C: mtrC; tetrahydromethanopterin S-methyltransferase subunit D: mtrD; tetrahydromethanopterin S-methyltransferase subunit E: mtrE; tetrahydromethanopterin S-methyltransferase subunit G: mtrG; tetrahydromethanopterin S-methyltransferase subunit H: mtrH.
  Formaldehyde <=> 5,10-Methylenetetrahydromethanopterin. 5,6,7,8-Tetrahydromethanopterin + Formaldehyde <=> 5,10-Methylenetetrahydromethanopterin + H2O (R08058, EC 4.2.1.147). Catalysed by bifunctional enzyme Fae/Hps: fae-hps.
  Coenzyme F420 <=> Reduced coenzyme F420. Coenzyme F420 + Hydrogen <=> Reduced coenzyme F420 (R03025, EC 1.12.98.1). Catalysed by coenzyme F420 hydrogenase subunit alpha: MLAUSG7_0242, frhA (MLAUSG7_1222); coenzyme F420 hydrogenase subunit beta: MLAUSG7_0244, MLAUSG7_0824, frhB (MLAUSG7_1219); coenzyme F420 hydrogenase subunit delta: frhD (MLAUSG7_1221), MLAUSG7_1548; coenzyme F420 hydrogenase subunit gamma: MLAUSG7_0243, frhG (MLAUSG7_1220).
  Coenzyme F420 <=> Coenzyme F420-3. ATP + Coenzyme F420 + L-Glutamate <=> ADP + Coenzyme F420-3 + Orthophosphate (R09401, EC 6.3.2.32). Catalysed by gamma-F420-2:alpha-L-glutamate ligase: cofF (MLAUSG7_0153).
  L-Aspartate 4-semialdehyde <=> (2S,4S)-4-Hydroxy-2,3,4,5-tetrahydrodipicolinate. L-Aspartate 4-semialdehyde + Pyruvate <=> (2S,4S)-4-Hydroxy-2,3,4,5-tetrahydrodipicolinate + H2O (R10147, EC 4.3.3.7). Catalysed by 4-hydroxy-tetrahydrodipicolinate synthase: dapA (MLAUSG7_0480).
  Ammonia <=> L-Glutamine. ATP + L-Glutamate + Ammonia <=> ADP + Orthophosphate + L-Glutamine (R00253, EC 6.3.1.2). Catalysed by glutamine synthetase: glnA (MLAUSG7_0822).
  Nitrogen <=> Ammonia. 16 ATP + Nitrogen + 8 Reduced ferredoxin + 8 H+ + 16 H2O <=> 16 Orthophosphate + 16 ADP + 8 Oxidized ferredoxin + 2 Ammonia + Hydrogen (R05185, EC 1.18.6.1). Catalysed by nitrogenase iron protein NifH: nifH.
  D-Glucose 1-phosphate <=> UDP-glucose. UTP + D-Glucose 1-phosphate <=> Diphosphate + UDP-glucose (R00289, EC 2.7.7.9). Catalysed by UTP--glucose-1-phosphate uridylyltransferase: MLAUSG7_1570.
  UDP-glucose <=> UDP-glucuronate. UDP-glucose + H2O + 2 NAD+ <=> UDP-glucuronate + 2 NADH + 2 H+ (R00286, EC 1.1.1.22). Catalysed by UDPglucose 6-dehydrogenase: MLAUSG7_1571.
  O-Phospho-L-serine <=> L-Serine. O-Phospho-L-serine + H2O <=> L-Serine + Orthophosphate (R00582, EC 3.1.3.3). Catalysed by phosphoserine phosphatase: MLAUSG7_1550.
  D-Fructose 1-phosphate <=> Glycerone phosphate. D-Fructose 1-phosphate <=> Glycerone phosphate + D-Glyceraldehyde (R02568, EC 4.1.2.13). Catalysed by fructose 1,6-bisphosphate aldolase/phosphatase: fbp; fructose-bisphosphate aldolase / 6-deoxy-5-ketofructose 1-phosphate synthase: MLAUSG7_0763; fructose-bisphosphate aldolase / 2-amino-3,7-dideoxy-D-threo-hept-6-ulosonate synthase: aroA.
  beta-D-Glucose <=> beta-D-Glucose 6-phosphate. beta-D-Glucose + ADP <=> beta-D-Glucose 6-phosphate + AMP (R09086, EC 2.7.1.147). Catalysed by ADP-dependent phosphofructokinase/glucokinase: pfkC.
  alpha-D-Glucose <=> alpha-D-Glucose 6-phosphate. alpha-D-Glucose + ADP <=> alpha-D-Glucose 6-phosphate + AMP (R09085, EC 2.7.1.147). Catalysed by ADP-dependent phosphofructokinase/glucokinase: pfkC.
  L-Homoserine <=> O-Phospho-L-homoserine. ATP + L-Homoserine <=> ADP + O-Phospho-L-homoserine (R01771, EC 2.7.1.39). Catalysed by homoserine kinase: thrB (MLAUSG7_0982).
  O-Phospho-L-homoserine <=> L-Threonine. O-Phospho-L-homoserine + H2O <=> L-Threonine + Orthophosphate (R01466, EC 4.2.3.1). Catalysed by threonine synthase: thrC (MLAUSG7_0144).
  L-Homoserine <=> L-Aspartate 4-semialdehyde. L-Homoserine + NAD+ <=> L-Aspartate 4-semialdehyde + NADH + H+ (R01773, EC 1.1.1.3). Catalysed by homoserine dehydrogenase: hom (MLAUSG7_0491).
  L-Homoserine <=> L-Aspartate 4-semialdehyde. L-Homoserine + NADP+ <=> L-Aspartate 4-semialdehyde + NADPH + H+ (R01775, EC 1.1.1.3). Catalysed by homoserine dehydrogenase: hom.
  (S)-Lactaldehyde <=> (S)-Lactate. (S)-Lactaldehyde + NAD+ + H2O <=> (S)-Lactate + NADH + H+ (R01446, EC 1.2.1.22). Catalysed by lactaldehyde dehydrogenase: MLAUSG7_1164.
  N-Succinyl-LL-2,6-diaminoheptanedioate <=> LL-2,6-Diaminoheptanedioate. N-Succinyl-LL-2,6-diaminoheptanedioate + H2O <=> Succinate + LL-2,6-Diaminoheptanedioate (R02734, EC 3.5.1.18). Catalysed by succinyl-diaminopimelate desuccinylase: MLAUSG7_0189.
  LL-2,6-Diaminoheptanedioate <=> meso-2,6-Diaminoheptanedioate (R02735, EC 5.1.1.7). Catalysed by diaminopimelate epimerase: dapF (MLAUSG7_0874).
  meso-2,6-Diaminoheptanedioate <=> L-Lysine. meso-2,6-Diaminoheptanedioate <=> L-Lysine + CO2 (R00451, EC 4.1.1.20). Catalysed by diaminopimelate decarboxylase: lysA (MLAUSG7_0097).
  L-Fuculose 1-phosphate <=> (S)-Lactaldehyde + Glycerone phosphate. L-Fuculose 1-phosphate <=> Glycerone phosphate + (S)-Lactaldehyde (R02262, EC 4.1.2.17). Catalysed by L-fuculose-phosphate aldolase: fucA (MLAUSG7_0532).
  2,3,4,5-Tetrahydrodipicolinate <=> (2S,4S)-4-Hydroxy-2,3,4,5-tetrahydrodipicolinate. 2,3,4,5-Tetrahydrodipicolinate + NAD+ + H2O <=> (2S,4S)-4-Hydroxy-2,3,4,5-tetrahydrodipicolinate + NADH + H+ (R04198, EC 1.17.1.8). Catalysed by 4-hydroxy-tetrahydrodipicolinate reductase: dapB (MLAUSG7_0131).
  2,3,4,5-Tetrahydrodipicolinate <=> (2S,4S)-4-Hydroxy-2,3,4,5-tetrahydrodipicolinate. 2,3,4,5-Tetrahydrodipicolinate + NADP+ + H2O <=> (2S,4S)-4-Hydroxy-2,3,4,5-tetrahydrodipicolinate + NADPH + H+ (R04199, EC 1.17.1.8). Catalysed by 4-hydroxy-tetrahydrodipicolinate reductase: dapB.
  N-Succinyl-LL-2,6-diaminoheptanedioate <=> N-Succinyl-2-L-amino-6-oxoheptanedioate. N-Succinyl-LL-2,6-diaminoheptanedioate + 2-Oxoglutarate <=> N-Succinyl-2-L-amino-6-oxoheptanedioate + L-Glutamate (R04475, EC 2.6.1.17). Catalysed by acetylornithine/N-succinyldiaminopimelate aminotransferase: argD (MLAUSG7_0426).
  2,4-Diamino-6-nitrotoluene <=> 2,4-Diamino-6-hydroxylaminotoluene (R08034, EC 1.2.7.1, 1.2.7.4). Catalysed by pyruvate ferredoxin oxidoreductase alpha subunit: porA; pyruvate ferredoxin oxidoreductase beta subunit: porB; pyruvate ferredoxin oxidoreductase delta subunit: porD; pyruvate ferredoxin oxidoreductase gamma subunit: porC; anaerobic carbon-monoxide dehydrogenase iron sulfur subunit: MLAUSG7_1632, MLAUSG7_1633; anaerobic carbon-monoxide dehydrogenase catalytic subunit: cooS.

Other genes on the map:
  MLAUSG7_0926: ABC transporter related protein [K00400]
  MLAUSG7_1292: Methyl coenzyme M reductase system, component A2 [K00400]
  mcrC (MLAUSG7_0355): Methyl-coenzyme M reductase I operon protein [K03421]
  mcrD (MLAUSG7_0356): Methyl-coenzyme M reductase I operon protein [K03422]

Modules complete in this genome:
  Coenzyme M biosynthesis (M00358)
  Pentose phosphate pathway, non-oxidative phase, fructose-6P => ribose-5P (M00007)
  F420 biosynthesis, archaea (M00378)
  Incomplete reductive citrate cycle, acetyl-CoA => oxoglutarate (M00620)
  Acetyl-CoA pathway, CO2 => acetyl-CoA (M00422)
  2-Oxocarboxylic acid chain extension, 2-oxoglutarate => 2-oxoadipate => 2-oxopimelate => 2-oxosuberate (M00608)
  Methanogenesis, CO2 => methane (M00567)
  Pentose phosphate pathway, archaea, fructose-6P => ribose-5P (M00580)

Related pathways:
  Glycolysis / Gluconeogenesis; Citrate cycle (TCA cycle); Pentose phosphate pathway; Fructose and mannose metabolism; Ascorbate and aldarate metabolism; Purine metabolism; Glycine, serine and threonine metabolism; Lysine biosynthesis; Lysine degradation; Tyrosine metabolism; Phenylalanine metabolism; Inositol phosphate metabolism; Pyruvate metabolism; Glyoxylate and dicarboxylate metabolism; Nitrotoluene degradation; Methane metabolism; Carbon fixation by Calvin cycle; Other carbon fixation pathways; Vitamin B6 metabolism; Nicotinate and nicotinamide metabolism; Nitrogen metabolism; Sulfur metabolism
